EMBL GEMs Prevotella bryantii B14: Transport, extracellular
Organism: Prevotella bryantii B14
30 reactions and 14 genes.
The model file names no subsystems; reactions are grouped by the subsystem or pathway that their identifiers have in BiGG, VMH, KEGG or MetaCyc, so a group may be only a fragment of its pathway.

reaction | equation | compartment | EC | gene rule | PMID
Acetaldehyde reversible transport | Acetaldehyde [extracellular space] <=> Acetaldehyde [cytosol] | several | - | none (spontaneous) | -
Acetate reversible transport via proton symport | Acetate [extracellular space] + H+ [extracellular space] <=> Acetate [cytosol] + H+ [cytosol] | several | - | - | -
L alanine reversible transport via proton symport | L-Alanine [extracellular space] + H+ [extracellular space] <=> L-Alanine [cytosol] + H+ [cytosol] | several | - | WP_006281258.1 or WP_006282205.1 | -
Alanine-Sodium symporter | L-Alanine [extracellular space] + Sodium [extracellular space] => L-Alanine [cytosol] + Sodium [cytosol] | several | - | WP_006281258.1 | -
Choline transport via proton symport | Choline [extracellular space] + H+ [extracellular space] <=> Choline [cytosol] + H+ [cytosol] | several | - | WP_006283829.1 | -
CO2 transporter via diffusion | CO2 [extracellular space] <=> CO2 [cytosol] | several | - | none (spontaneous) | -
Deoxyadenosine transport in via proton symport | Deoxyadenosine [extracellular space] + H+ [extracellular space] => Deoxyadenosine [cytosol] + H+ [cytosol] | several | - | WP_006282507.1 | -
Deoxycytidine transport in via proton symport | Deoxycytidine [extracellular space] + H+ [extracellular space] => Deoxycytidine [cytosol] + H+ [cytosol] | several | - | WP_006282507.1 | -
Deoxyguanosine transport in via proton symport | Deoxyguanosine [extracellular space] + H+ [extracellular space] => Deoxyguanosine [cytosol] + H+ [cytosol] | several | - | WP_006282507.1 | -
Deoxyinosine transport in via proton symport | Deoxyinosine [extracellular space] + H+ [extracellular space] => Deoxyinosine [cytosol] + H+ [cytosol] | several | - | WP_006282507.1 | -
Deoxyuridine transport in via proton symport | Deoxyuridine [extracellular space] + H+ [extracellular space] => Deoxyuridine [cytosol] + H+ [cytosol] | several | - | WP_006282507.1 | -
Ethanolamine transport via diffusion  extracellular | Ethanolamine [extracellular space] <=> Ethanolamine [cytosol] | several | - | - | -
D-glucose transport in via proton symport | D-Glucose [extracellular space] + H+ [extracellular space] => D-Glucose [cytosol] + H+ [cytosol] | several | - | WP_006283157.1 | -
Glycolate transport via proton symport, reversible | Glycolate [extracellular space] + H+ [extracellular space] <=> Glycolate [cytosol] + H+ [cytosol] | several | - | - | -
Glycine reversible transport via proton symport | Glycine [extracellular space] + H+ [extracellular space] <=> Glycine [cytosol] + H+ [cytosol] | several | - | WP_006281258.1 | -
Guanosine transport in via proton symport | Guanosine [extracellular space] + H+ [extracellular space] => Guanosine [cytosol] + H+ [cytosol] | several | - | WP_006282507.1 | -
H2O transport via diffusion | H2O [extracellular space] <=> H2O [cytosol] | several | - | none (spontaneous) | -
H2St | Hydrogen sulfide [extracellular space] <=> Hydrogen sulfide [cytosol] | several | - | none (spontaneous) | -
Potassium reversible transport  via proton symport | H+ [extracellular space] + Potassium [extracellular space] => H+ [cytosol] + Potassium [cytosol] | several | - | WP_006281768.1 or WP_006283039.1 | -
Lactose transport via proton symport | H+ [extracellular space] + Lactose [extracellular space] <=> H+ [cytosol] + Lactose [cytosol] | several | - | - | -
Sodium proton antiporter  HNA is 11 | Sodium [cytosol] + H+ [extracellular space] => H+ [cytosol] + Sodium [extracellular space] | several | - | WP_006281824.1 or WP_006282455.1 | -
Ammonia reversible transport | Ammonium [extracellular space] <=> Ammonium [cytosol] | several | - | WP_006281328.1 or WP_006281421.1 (can also be spontaneous) | -
O2 transport  diffusion | O2 [extracellular space] <=> O2 [cytosol] | several | - | none (spontaneous) | -
Phosphate reversible transport via symport | H+ [extracellular space] + Phosphate [extracellular space] <=> H+ [cytosol] + Phosphate [cytosol] | several | - | WP_006283402.1 | -
L proline reversible transport via proton symport | H+ [extracellular space] + L-Proline [extracellular space] <=> H+ [cytosol] + L-Proline [cytosol] | several | - | WP_027453715.1 | -
L-serine via sodium symport | Sodium [extracellular space] + L-Serine [extracellular space] => Sodium [cytosol] + L-Serine [cytosol] | several | - | WP_006283258.1 | -
Spermidine transport out via proton antiport | Spermidine [cytosol] + H+ [extracellular space] => H+ [cytosol] + Spermidine [extracellular space] | several | - | - | -
L-threonine  via sodium symport | Sodium [extracellular space] + L-Threonine [extracellular space] => Sodium [cytosol] + L-Threonine [cytosol] | several | - | WP_006283258.1 | -
Uridine transport in via proton symport | H+ [extracellular space] + Uridine [extracellular space] => H+ [cytosol] + Uridine [cytosol] | several | - | WP_006282507.1 | -
Xanthosine transport in via proton symport | H+ [extracellular space] + Xanthosine [extracellular space] <=> H+ [cytosol] + Xanthosine [cytosol] | several | - | WP_006282507.1 | -

Genes: WP_006281258.1, WP_006282205.1, WP_006283829.1, WP_006282507.1, WP_006283157.1, WP_006281768.1, WP_006283039.1, WP_006281824.1, WP_006282455.1, WP_006281328.1, WP_006281421.1, WP_006283402.1, WP_027453715.1, WP_006283258.1